One subsystem of EMBL GEMs Peptoniphilus coxii DNF00729, a genome-scale metabolic model of Peptoniphilus coxii DNF00729: 3 reactions.
The model file names no subsystems; reactions are grouped by the subsystem or pathway that their identifiers have in BiGG, VMH, KEGG or MetaCyc, so a group may be only a fragment of its pathway.

1. Agmatine deaminase, EC 3.5.3.12
   Agmatine + H2O => H+ + Ammonium + N-Carbamoylputrescine  (cytosol)

2. N-carbamoylputrescine amidohydrolase
   2 H+ + 2 H2O + N-Carbamoylputrescine => Bicarbonate + Ammonium + Putrescine  (cytosol)

3. Nitrite Reductase (Menaquinole-8, periplasm)
   3 Menaquinol 8 [cytosol] + 2 H+ [periplasm] + Nitrite [periplasm] => 3 Menaquinone 8 [cytosol] + 2 H2O [periplasm] + Ammonium [periplasm]

Subsystem: Nitrogen metabolism